AGORA 1.03 Bacteroides sp. 3_1_19: Purine catabolism
Organism: Bacteroides sp. 3_1_19
13 reactions and 9 genes.

1. 5aizc decarboxylase (5AIZCDC)
   5-amino-1-(5-phospho-D-ribosyl)imidazole-4-carboxylate + proton -> 5-amino-1-(5-phospho-D-ribosyl)imidazole + carbon dioxide  (cytosol)
   Genes: 469592.4.peg.83

2. adenosine hydrolase (ADNUC), EC 3.2.2.1, 3.2.2.7, 3.2.2.8
   Adenosine + Water -> Adenine + D-ribose  (cytosol)
   Genes: 469592.4.peg.1295

3. Purine-Nucleoside Phosphorylase (Deoxyadenosine) (PUNP2), EC 2.4.2.1
   2-deoxyadenosine + hydrogenphosphate <-> 2-Deoxy-D-ribose 1-phosphate + Adenine  (cytosol)
   Genes: 469592.4.peg.1859 or 469592.4.peg.2173

4. Purine-Nucleoside Phosphorylase (Deoxyguanosine) (PUNP4), EC 2.4.2.1, 2.4.2.4
   Deoxyguanosine + hydrogenphosphate <-> 2-Deoxy-D-ribose 1-phosphate + Guanine  (cytosol)
   Genes: 469592.4.peg.1859 or 469592.4.peg.2173

5. Purine-Nucleoside Phosphorylase (Deoxyinosine) (PUNP6), EC 2.4.2.1, 2.4.2.4
   Deoxyinosine + hydrogenphosphate <-> 2-Deoxy-D-ribose 1-phosphate + Hypoxanthine  (cytosol)
   Genes: 469592.4.peg.1859 or 469592.4.peg.2173

6. Purine-Nucleoside Phosphorylase (Inosine) (PUNP5), EC 2.4.2.1, 2.4.2.15
   Inosine + hydrogenphosphate <-> Hypoxanthine + alpha-D-Ribose 1-phosphate  (cytosol)
   Genes: 469592.4.peg.1859 or 469592.4.peg.2173

7. Purine-Nucleoside Phosphorylase (Guanosine) (PUNP3), EC 2.4.2.1, 2.4.2.15
   Guanosine + hydrogenphosphate <-> Guanine + alpha-D-Ribose 1-phosphate  (cytosol)
   Genes: 469592.4.peg.1859 or 469592.4.peg.2173

8. Guanine Deaminase (GUAD), EC 3.5.4.3
   Guanine + Water + proton -> Ammonium + Xanthine  (cytosol)
   Genes: 469592.4.peg.1897

9. xanthine phosphoribosyltransferase (XPPT), EC 2.4.2.22, 2.4.2.8
   5-Phospho-alpha-D-ribose 1-diphosphate + Xanthine -> Diphosphate + Xanthosine 5-phosphate  (cytosol)
   Genes: 469592.4.peg.2403 or 469592.4.peg.2625

10. R06605 (unclear reaction, KEGG) (ALLTNRS)
   5-Hydroxy-2-oxo-4-ureido-2,5-dihydro-1H-imidazole-5-carboxylate + proton -> (R)-Allantoin + carbon dioxide  (cytosol)

11. 2-oxo-4-hydroxy-4-carboxy-5-ureidoimidazoline decarboxylase (ALLTNS)
   5-Hydroxy-2-oxo-4-ureido-2,5-dihydro-1H-imidazole-5-carboxylate + proton -> Allantoin + carbon dioxide  (cytosol)

12. RE3352C
   5-Hydroxyisourate + Water <-> Allantoin + carbon dioxide  (cytosol)

13. 5-Nucleotidase (IMP) (NTD11), EC 3.1.3.5, 3.1.3.99
   Water + IMP -> Inosine + hydrogenphosphate  (cytosol)
   Genes: 469592.4.peg.2521 or 469592.4.peg.2755

Genes: 469592.4.peg.83, 469592.4.peg.1295, 469592.4.peg.1897, 469592.4.peg.2521, 469592.4.peg.2755, 469592.4.peg.1859, 469592.4.peg.2173, 469592.4.peg.2403, 469592.4.peg.2625